blankName (QuantitativeBiology/ai-hackathon-humangem): Tyrosine metabolism
Organism: Homo sapiens
78 reactions and 60 genes.

- H+ + phenylalanine → CO2 + phenethylamine in the cytosol. L-phenylalanine carboxy-lyase (phenylethylamine-forming) (EC 4.1.1.28), encoded by DDC. Rhea 19717; KEGG R00699; MetaNetX MNXR102650.
- H2O + O2 + phenethylamine → H+ + H2O2 + NH3 + phenylacetaldehyde in the cytosol. Phenethylamine:oxygen oxidoreductase (deaminating) (EC 1.4.3.4, 1.4.3.21), encoded by AOC1 or MAOB or AOC3 or AOC2 or MAOA. Rhea 25265; KEGG R02613; MetaNetX MNXR102461.
- H2O + NAD+ + phenylacetaldehyde → 2 H+ + NADH + phenylacetate in the cytosol. Phenylacetaldehyde:NAD+ oxidoreductase (EC 1.2.1.5, 1.2.1.39), encoded by ALDH3B1 or ALDH3A1 or ALDH3B2 or ALDH1A3. PMID 15230339. Rhea 21392; KEGG R02536; MetaNetX MNXR95743.
- 2 H+ + NADPH + phenylacetate ⇌ H2O + NADP+ + phenylacetaldehyde in the cytosol. Aldehyde:NADP+ oxidoreductase (EC 1.2.1.5), encoded by ALDH3B1 or ALDH3A1 or ALDH3B2 or ALDH1A3. PMID 17379813, 18621017. KEGG R02537; MetaNetX MNXR95742.
- H+ + NADPH + O2 + phenethylamine → H2O + NADP+ + tyramine in the cytosol. Formation of Tyraminium, no gene assigned. PMID 23683503.
- PAPS + tyramine → H+ + PAP + tyramine-O-sulfate in the cytosol. MAR08535 (EC 2.8.2.1), encoded by SULT1A1 or SULT1A2 or SULT1A4 or SULT1A3. MetaNetX MNXR104984.
- H+ + NADPH + O2 + tyramine → dopamine + H2O + NADP+ in the cytosol. Formation of Dopamine, no gene assigned. PMID 23683503.
- dopamine + PAPS → dopamine-3-O-sulfate + H+ + PAP in the cytosol. MAR07689 (EC 2.8.2.1), encoded by SULT1A1 or SULT1A2 or SULT1A4 or SULT1A3. MetaNetX MNXR97755.
- dopamine + PAPS → H+ + PAP + Dopamine 4-O-Sulphate in the cytosol. Dopamine 4-O-Sulfotransferase (EC 2.8.2.1), encoded by SULT1A1 or SULT1A3. PMID 23683503.
- dopamine + UDP-glucuronate → H+ + UDP + Dopamine-4-O-Glucuronide in the cytosol. Dopamine 4-O-Glucuronidation (EC 2.4.1.17), encoded by (CHPF and CHSY1) or CSGALNACT1 or CSGALNACT2 or CHSY3. PMID 19116261.
- dopamine + UDP-glucuronate → H+ + UDP + Dopamine-3-O-Glucuronide in the cytosol. Dopamine 3-O-Glucuronidation (EC 2.4.1.17), encoded by (CHPF and CHSY1) or CSGALNACT1 or CSGALNACT2 or CHSY3. PMID 23683503.
- 2 dopamine + O2 → 2 dopamine-O-quinone + 2 H2O in the cytosol. Tyrosinase: Dopamine Oxidation (EC 1.14.18.1), encoded by TYR. PMID 10563835.
- dopamine-O-quinone + H2O2 → H2O + 6-Hydroxydopamine-Quinone in the cytosol. Dopamine-O-Quinone Oxidase, no gene assigned. PMID 10563835.
- cysteine + dopamine-O-quinone → 5-S-Cysteinyldopamine in the cytosol. Dopamine-O-Quinone Cysteine Addition, no gene assigned. PMID 9952424.
- homogentisate + NADPH + O2 → CO2 + gentisate aldehyde + H2O + NADP+ in the cytosol. MAR04702 (EC 4.1.1.-), no gene assigned. KEGG R02518; MetaNetX MNXR107561.
- gentisate aldehyde + H2O + NAD+ → 2,5-dihydroxybenzoate + 2 H+ + NADH in the cytosol. Gentisate aldehyde:NAD+ oxidoreductase (EC 1.2.1.29), encoded by AOX1. PMID 11569919, 16143537. KEGG R02655; MetaNetX MNXR105348.
- gentisate aldehyde + H2O + O2 → 2,5-dihydroxybenzoate + H+ + H2O2 in the cytosol. MAR04704 (EC 1.2.3.1), encoded by AOX1. PMID 11569919, 16143537. KEGG R02657; MetaNetX MNXR105349.
- H+ + NADPH + O2 → H2O2 + NADP+ in the cytosol. NADPH:oxygen oxidoreductase (EC 1.11.1.-, 1.6.3.1), encoded by DUOX1 or DUOX2. Rhea 11261, 11260; KEGG R07172; MetaNetX MNXR100492.
- noradrenaline + PAPS → H+ + norepinephrine sulfate + PAP in the cytosol. MAR08094, encoded by SULT1A3. MetaNetX MNXR102016.
- H2O + methylamine + O2 → formaldehyde + H+ + H2O2 + NH3 in the cytosol. methylamine:oxygen oxidoreductase (deaminating) (copper-containing) (EC 1.4.3.6, 1.4.3.21, 1.4.3.22), encoded by AOC1 or AOC3 or AOC2. PMID 11136547, 14715500, 9131641. Rhea 59421, 59420; KEGG R06154; MetaNetX MNXR101406.
- formaldehyde + GSH ⇌ hydroxymethylglutathione in the cytosol. S-(hydroxymethyl)glutathione formaldehyde-lyase (glutathione-forming) (EC 4.4.1.22), encoded by HMGCL. Rhea 22488; KEGG R06982; MetaNetX MNXR105462, MNXR99239.
- formaldehyde + GSH + NAD+ ⇌ formylglutathione + H+ + NADH in the cytosol. MAR08530 (EC 1.1.1.1), encoded by ADHFE1 or ADH6 or ADH1A or ADH7 or ADH1B or ADH5 or ADH4 or ADH1C. MetaNetX MNXR99238.
- PAPS + triiodothyronine → 3,5,3-triiodothyronine-4-sulfate + H+ + PAP in the cytosol. MAR08534 (EC 2.8.2.1), encoded by SULT1A1 or SULT1A2 or SULT1A4 or SULT1A3. MetaNetX MNXR104937.
- O2 + tetrahydrobiopterin + tyrosine → 4alpha-hydroxytetrahydrobiopterin + L-dopa in the cytosol. L-tyrosine,tetrahydrobiopterin:oxygen oxidoreductase(3-hydroxylating) (EC 1.14.16.2), encoded by TH. Rhea 18201; KEGG R07212; MetaNetX MNXR104986.
- 2 L-dopa + O2 → 2 H2O + 2 L-dopaquinone in the cytosol. 3,4-dihydroxy-L-phenylalanine:oxygen oxidoreductase (EC 1.14.18.1), encoded by TYR. Rhea 34288, 34287; KEGG R00045; MetaNetX MNXR104992.
- O2 + 2 tyrosine → 2 L-dopa in the cytosol. 1,2-benzenediol:oxygen oxidoreductase (EC 1.14.18.1), encoded by TYR. KEGG R00031; MetaNetX MNXR104991.
- 2 4-coumarate + O2 → 2 caffeate in the cytosol. MAR08630 (EC 1.14.18.1), encoded by TYR. MetaNetX MNXR104663.
- 5,6-dihydroxyindole-2-carboxylate → Melanin in the cytosol. Tyrosinase, encoded by TYRP1. PMID 9434945. MetaNetX MNXR104987.
- H2O + 3,3-diiodo-L-thyronine-4-O-sulfate ⇌ H+ + sulfate + 3,3-diiodo-L-thyronine in the Golgi apparatus. Steryl-Sulfatase (EC 3.1.6.2), encoded by STS. PMID 11861502, 2765556, 3988241, 7263841, 8767510.
- H2O + 3,5-diiodo-L-thyronine-4-O-sulfate ⇌ H+ + sulfate + 3,5-diiodo-L-thyronine in the Golgi apparatus. Steryl-Sulfatase (EC 3.1.6.2), encoded by STS. PMID 11861502, 2765556, 3988241, 7263841, 8767510.
- H2O + 3-monoiodo-L-thyronine-4-O-sulfate ⇌ H+ + sulfate + 3-monoiodo-L-thyronine in the Golgi apparatus. Steryl-Sulfatase (EC 3.1.6.2), encoded by STS. PMID 11861502, 2765556, 3988241, 7263841, 8767510.
- H2O + 3,3-diiodo-L-thyronine-4-O-sulfate ⇌ 3,3-diiodo-L-thyronine + H+ + sulfate in the endoplasmic reticulum. Steryl-Sulfatase (EC 3.1.6.2), encoded by STS. PMID 11861502, 2765556, 3988241, 7263841, 8767510.
- H2O + 3,5-diiodo-L-thyronine-4-O-sulfate ⇌ 3,5-diiodo-L-thyronine + H+ + sulfate in the endoplasmic reticulum. Steryl-Sulfatase (EC 3.1.6.2), encoded by STS. PMID 11861502, 2765556, 3988241, 7263841, 8767510.
- H2O + 3-monoiodo-L-thyronine-4-O-sulfate ⇌ 3-monoiodo-L-thyronine + H+ + sulfate in the endoplasmic reticulum. Steryl-Sulfatase (EC 3.1.6.2), encoded by STS. PMID 11861502, 2765556, 3988241, 7263841, 8767510.
- UDP-glucuronate + 3,5,3,5-Tetraiodothyroacetate → H+ + UDP + 3,5,3,5-Tetraiodothyroacetate-Beta-D-Glucuronoside in the cytosol. Glucuronosyltransferase (EC 2.4.1.17), encoded by UGT1A1. PMID 3090812, 7364927, 8070342, 9633995.
- UDP-glucuronate + 3,5,3,5-Tetraiodothyroacetate → H+ + UDP + 3,5,3,5-Tetraiodothyroacetate-Beta-D-Glucuronoside in the endoplasmic reticulum. Glucuronosyltransferase (EC 2.4.1.17), encoded by UGT2B10 or UGT2B28 or UGT2B4 or UGT1A6 or UGT2B7 or UGT2B15 or UGT2B17 or UGT2B11 or UGT1A5 or UGT1A9 or UGT1A1 or UGT1A10 or UGT1A3 or UGT1A7 or UGT1A4. PMID 3090812, 7364927, 8070342, 9633995. MetaNetX MNXR103486.
- UDP-glucuronate + 3,3,5-Triiodothyroacetate → H+ + UDP + 3,3,5-Triiodothyroacetate-Beta-D-Glucuronoside in the cytosol. Glucuronosyltransferase (EC 2.4.1.17), encoded by UGT1A1. PMID 2229315, 8070342, 9633995.
- UDP-glucuronate + 3,3,5-Triiodothyroacetate → H+ + UDP + 3,3,5-Triiodothyroacetate-Beta-D-Glucuronoside in the endoplasmic reticulum. Glucuronosyltransferase (EC 2.4.1.17), encoded by UGT2B10 or UGT2B28 or UGT2B4 or UGT1A6 or UGT2B7 or UGT2B15 or UGT2B17 or UGT2B11 or UGT1A5 or UGT1A9 or UGT1A1 or UGT1A10 or UGT1A3 or UGT1A7 or UGT1A4. PMID 2229315, 8070342, 9633995. MetaNetX MNXR103487.
- UDP-glucuronate + 3,5,3-Triiodothyroacetate → H+ + UDP + 3,5,3-Triiodothyroacetate-Beta-D-Glucuronoside in the cytosol. Glucuronosyltransferase (EC 2.4.1.17), encoded by UGT1A1. PMID 2229315, 8070342, 9633995.
- UDP-glucuronate + 3,5,3-Triiodothyroacetate → H+ + UDP + 3,5,3-Triiodothyroacetate-Beta-D-Glucuronoside in the endoplasmic reticulum. Glucuronosyltransferase (EC 2.4.1.17), encoded by UGT2B10 or UGT2B28 or UGT2B4 or UGT1A6 or UGT2B7 or UGT2B15 or UGT2B17 or UGT2B11 or UGT1A5 or UGT1A9 or UGT1A1 or UGT1A10 or UGT1A3 or UGT1A7 or UGT1A4. PMID 2229315, 8070342, 9633995. MetaNetX MNXR103489.
- UDP-glucuronate + 3,5-Diiodothyroacetate → H+ + UDP + 3,5-Diiodothyroacetate-Beta-D-Glucuronoside in the cytosol. Glucuronosyltransferase (EC 2.4.1.17), encoded by UGT1A1. PMID 2627761, 7410532, 8070342, 9633995.
- UDP-glucuronate + 3,5-Diiodothyroacetate → H+ + UDP + 3,5-Diiodothyroacetate-Beta-D-Glucuronoside in the endoplasmic reticulum. Glucuronosyltransferase (EC 2.4.1.17), encoded by UGT2B10 or UGT2B28 or UGT2B4 or UGT1A6 or UGT2B7 or UGT2B15 or UGT2B17 or UGT2B11 or UGT1A5 or UGT1A9 or UGT1A1 or UGT1A10 or UGT1A3 or UGT1A7 or UGT1A4. PMID 2627761, 7410532, 8070342, 9633995. MetaNetX MNXR103490.
- GSH + L-dopaquinone ⇌ 5-S-glutathionyl-L-dopa in the peroxisome. Glutathione Transferase (EC 2.5.1.18), encoded by GSTK1. PMID 10903891. MetaNetX MNXR103572.
- GSH + adrenochrome ⇌ 5-S-glutathionyl-adrenochrome hydroquinone in the peroxisome. Glutathione Transferase (EC 2.5.1.18), encoded by GSTK1. PMID 9038184, 9164836. MetaNetX MNXR103691.
- GSH + noradrenochrome ⇌ 5-S-glutathionyl-noradrenochrome hydroquinone in the peroxisome. Glutathione Transferase (EC 2.5.1.18), encoded by GSTK1. PMID 9038184, 9164836. MetaNetX MNXR103692.
- GSH + L-dopachrome ⇌ 5-S-glutathionyl-dopachrome hydroquinone in the peroxisome. Glutathione Transferase (EC 2.5.1.18), encoded by GSTK1. PMID 10903891. MetaNetX MNXR103693.
- GSH + dopaminochrome ⇌ 5-S-glutathionyl-aminochrome reduced in the peroxisome. Glutathione Transferase (EC 2.5.1.18), encoded by GSTK1. PMID 10783391, 12042665, 12618591, 12720545, 14742434, 1885604, 2034681, 2345169, 7587384, 7789971, 8276420, 8307579, 8473333, 8617495, 8703034, 9278457, 9396740, 9417084, 9480897, 9503014. MetaNetX MNXR103694.
- H2O2 + dopamine → 2 H2O + dopamine-O-quinone in the lysosome. Peroxidase (EC 1.11.1.7), encoded by MPO or PRDX6. PMID 9164836. MetaNetX MNXR103787.
- H2O2 + dopamine → 2 H2O + dopamine-O-quinone in the peroxisome. Peroxidase (EC 1.11.1.7), no gene assigned. PMID 9164836. MetaNetX MNXR103787.
- GSH + dopamine-O-quinone ⇌ 5-S-glutathionyl-dopamine in the peroxisome. Glutathione Transferase (EC 2.5.1.18), encoded by GSTK1. PMID 10903891, 9164836. MetaNetX MNXR103648.
- O2 + hordenine → H2O + N,N-dimethyldopaminequinone in the Golgi apparatus. Tyrosinase (EC 1.14.18.1), encoded by TYR. PMID 10620346. MetaNetX MNXR103839.
- O2 + hordenine → H2O + N,N-dimethyldopaminequinone in the lysosome. Tyrosinase (EC 1.14.18.1), encoded by TYR. PMID 10620346. MetaNetX MNXR103839.
- noradrenaline → 5 H+ + noradrenochrome in the endoplasmic reticulum. Methionine Synthase (EC 2.1.1.13), no gene assigned. MetaNetX MNXR104047.
- acetyl-CoA + tyrosine → CoA + H+ + N-Acetyl-Tyrosine in the mitochondria. Acetylation of Tyrosine (EC 2.3.1.1), no gene assigned. PMID 7705801, 2507878, 11005799.
- fumarylacetoacetate + H+ + NADH → NAD+ + Succinyl-Acetoacetate in the cytosol. Alternative Route for Formation of Succinylacetone, from Fumarylacetoacetate, no gene assigned. PMID 270706, 8790725, 12052898, 16448836, 7246125, 8776026.
- H+ + Succinyl-Acetoacetate → CO2 + Succinylacetone in the cytosol. Alternative Route for Formation of Succinylacetone, from Succinyl-Acetoacetate, no gene assigned. PMID 270706, 8790725, 12052898, 16448836, 7246125, 8776026.
- 4-maleylacetoacetate + H+ + NADH → NAD+ + Succinyl-Acetoacetate in the cytosol. Alternative Route for Formation of Succinylacetone, from Maleylacetoacetate, no gene assigned. PMID 270706, 8790725, 12052898, 16448836, 7246125, 8776026.
- 3-O-methyldopa + AKG ⇌ glutamate + Vanilpyruvic Acid in the cytosol. Formation of Vanilpyruvic Acid from Vanilalanine (EC 2.6.1.2), encoded by GPT2 or GPT.
- H+ + NADH + Vanilpyruvic Acid ⇌ NAD+ + Vanil-Lactate in the cytosol. Formation of Vanil-Lactate, no gene assigned.
- acetyl-CoA + 3-O-methyldopa → CoA + H+ + N-Acetylvanilalanine in the mitochondria. Acetylation of 3-Methoxy-Tyrosine, no gene assigned.
- 3,4-dihydroxyphenylacetaldehyde + H+ + NADPH → NADP+ + 3,4-Dihydroxyphenylethanol in the cytosol. 3, 4-Dihydroxyphenylethanol:NADP+ Reductase (EC 1.1.1.2), encoded by AKR1A1. PMID 10797558.
- H2O + 5-S-glutathionyl-L-dopa ⇌ glutamate + 5-S-Cysteinylglycine Dopa in the extracellular. Gamma-Glutamyltransferase (EC 2.3.2.2), encoded by GGT5. PMID 9195564.
- H2O + 5-S-Cysteinylglycine Dopa → glycine + 5-S-cysteinyldopa in the extracellular. Cysteinylglycine Dipeptidase, no gene assigned. PMID 9195564.
- H2O + NAD+ + phenylacetaldehyde → 2 H+ + NADH + phenylacetate in the mitochondria. Phenylacetaldehyde:NAD+ oxidoreductase (EC 1.2.1.5, 1.2.1.39), encoded by ALDH3B1 or ALDH3A1 or ALDH3B2 or ALDH1A3. PMID 15230339. Rhea 21392; KEGG R02536; MetaNetX MNXR95743.
- 2 H+ + NADPH + phenylacetate ⇌ H2O + NADP+ + phenylacetaldehyde in the mitochondria. Aldehyde:NADP+ oxidoreductase (EC 1.2.1.5), encoded by ALDH3B1 or ALDH3A1 or ALDH3B2 or ALDH1A3. PMID 17379813, 18621017. KEGG R02537; MetaNetX MNXR95742.
- 2 H+ + H2O2 + 2 iodide → 2 H2O + iodine in the cytosol. iodide:hydrogen-peroxide oxidoreductase (EC 1.11.1.8), encoded by TPO. Rhea 23336; KEGG R02810; MetaNetX MNXR104857.
- 3-iodo-L-tyrosine + iodine → 3,5-diiodo-L-tyrosine + H+ + iodide in the cytosol. MAR08543 (EC 1.11.1.8), encoded by TPO. MetaNetX MNXR100792.
- iodine + tyrosine → 3-iodo-L-tyrosine + H+ + iodide in the cytosol. MAR08544 (EC 1.11.1.8), encoded by TPO. MetaNetX MNXR100795.
- 2 2-carboxy-2,3-dihydro-5,6-dihydroxyindole + O2 → 2 H2O + 2 L-dopachrome in the cytosol. MAR08533 (EC 1.14.18.1), encoded by TYR. MetaNetX MNXR97753.
- H+ + L-dopachrome + NADH ⇌ 2-carboxy-2,3-dihydro-5,6-dihydroxyindole + NAD+ in the cytosol. MAR03599, no gene assigned. PMID 11744399. MetaNetX MNXR103828.
- H+ + L-dopachrome → CO2 + dopaminochrome in the cytosol. L-Dopachrome Decarboxylation, no gene assigned. PMID 23683503. KEGG R03674; MetaNetX MNXR108330.
- 2,3-Dihydro-1H-Indole-5,6-Dione ⇌ dopaminochrome in the cytosol. 2, 3-Dihydro-1H-Indole-5, 6-Dione Tautomerization, no gene assigned.
- 2 dopaminochrome + O2 → 2 H2O + 2 indole-5,6-quinone in the cytosol. Tyrosinase: 5, 6-Dihydroxyindole Oxygen Oxidoreductase (EC 1.14.18.1), encoded by TYR. PMID 24548101. Rhea 33516, 33515; KEGG R04884; MetaNetX MNXR109190.
- 5,6-dihydroxyindole-2-carboxylate + O2 + indole-5,6-quinone → H2O + eumelanin in the cytosol. MAR08540, no gene assigned. MetaNetX MNXR104987.
- leukoaminochrome + O2 → H2O2 + 2,3-Dihydro-1H-Indole-5,6-Dione in the cytosol. Leukoaminochrome Autoxidation, no gene assigned. PMID 22966478.
- H+ + NADPH + 2,3-Dihydro-1H-Indole-5,6-Dione → leukoaminochrome + NADP+ in the cytosol. Dt-Diaphorase: NADP Quinone Oxireductase, encoded by NQO1. PMID 22966478.
- H+ + NADH + 2,3-Dihydro-1H-Indole-5,6-Dione → leukoaminochrome + NAD+ in the cytosol. Dt-Diaphorase: NAD Quinone Oxireductase, encoded by NQO1. PMID 22966478.
- GSH + 2,3-Dihydro-1H-Indole-5,6-Dione ⇌ 4-S-Glutathionyl-5,6-Dihydroxyindoline in the cytosol. 2, 3-Dihydro-1H-Indole-5, 6-Dione Glutathione Conjugation (EC 2.5.1.18), encoded by GSTM2. PMID 24548101.